One subsystem of AGORA2 Salmonella enterica subsp enterica serovar Enteritidis str 607308 9, a genome-scale metabolic model of Salmonella enterica subsp enterica serovar Enteritidis str 607308 9, version 2.01: 10 reactions and 17 genes.

reaction | equation | compartment | EC | gene rule | PMID
Alanine Racemase | L-alanine ⇌ D-alanine | cytosol | 5.1.1.1 | 891412.3.1652.peg or 891412.3.3046.peg | -
D-alanine--D-alanine ligase (EC 6.3.2.4) | 2 D-alanine + ATP → ADP + D-Alanyl-D-alanine + H+ + phosphate | cytosol | 6.3.2.4 | - | -
D-Amino acid dehydrogenase | D-alanine + FAD + H2O → FADH2 + Ammonium + Pyruvate | cytosol | 1.4.99.1 | SEEE3089_RS38480 | -
Argininosuccinate Lyase | N(omega)-(L-Arginino)succinate ⇌ L-arginine + Fumarate | cytosol | 4.3.2.1 | 891412.3.1851_26.peg or 891412.3.2112_25.peg | -
Argininosuccinate Synthase | L-aspartate + ATP + L-citrulline → AMP + N(omega)-(L-Arginino)succinate + H+ + Diphosphate | cytosol | 6.3.4.5 | 891412.3.2709_23.peg | -
Asparagine Synthase (Glutamine-Hydrolysing) | L-aspartate + ATP + L-glutamine + H2O → AMP + L-asparagine + L-glutamate + H+ + Diphosphate | cytosol | 6.3.5.4 | 891412.3.535_11.peg | -
L-Asparagine Amidohydrolase / Cyanoamino Acid Metabolism / Nitrogen Metabolism Ec:3.5.1.1 Ec:3.5.1.38 | L-asparagine + H2O → L-aspartate + Ammonium | cytosol | 3.5.1.38 | 891412.3.1017_15.peg or 891412.3.2033_16.peg or 891412.3.2519_15.peg | -
asparagine synthetase | L-aspartate + ATP + Ammonium → AMP + L-asparagine + H+ + Diphosphate | cytosol | 6.3.1.1 | 891412.3.3356.peg | -
L-aspartase | L-aspartate → Fumarate + Ammonium | cytosol | 4.3.1.1 | SEEE3089_RS31595 | -
Aspartate Transaminase | 2-Oxoglutarate + L-aspartate ⇌ L-glutamate + Oxaloacetate | cytosol | 2.6.1.1 | 891412.3.1832.peg or 891412.3.291.peg or 891412.3.3644.peg or 891412.3.3689.peg or 891412.3.4124.peg | -

Genes: 891412.3.1652.peg, 891412.3.3046.peg, 891412.3.1851_26.peg, 891412.3.2112_25.peg, 891412.3.2709_23.peg, 891412.3.535_11.peg, 891412.3.3356.peg, SEEE3089_RS31595, 891412.3.1832.peg, 891412.3.291.peg, 891412.3.3644.peg, 891412.3.3689.peg, 891412.3.4124.peg, SEEE3089_RS38480, 891412.3.1017_15.peg, 891412.3.2033_16.peg, 891412.3.2519_15.peg

Subsystem: Alanine and aspartate metabolism